Iron uptake and metabolism in an organism or community that the file does not name
Subsystem of SRR9222050.asm1 (Gibbons-Lab/2021_microbiome_course_data), a genome-scale metabolic model of an organism or community that the file does not name. It holds 8 reactions and 2 genes.
The model file names no subsystems; reactions are grouped by the subsystem or pathway that their identifiers have in BiGG, VMH, KEGG or MetaCyc, so a group may be only a fragment of its pathway.

1. Carboxymycobactin secretion  to periplasm
   Carboxymycobactin T (R=8 carbon, final carbon is carboxyl group) [cytosol] + H+ [periplasm] -> Carboxymycobactin T (R=8 carbon, final carbon is carboxyl group) [periplasm] + H+ [cytosol]

2. Carboxymycobactin secretion  to extracellular
   Carboxymycobactin T (R=8 carbon, final carbon is carboxyl group) [periplasm] + H+ [periplasm] -> Carboxymycobactin T (R=8 carbon, final carbon is carboxyl group) [extracellular space] + H+ [cytosol]

3. Iron transport from ferric dicitrate via ABC system  periplasm
   ATP [cytosol] + Fe(III)dicitrate [periplasm] + H2O [cytosol] -> ADP [cytosol] + Fe(III)dicitrate [cytosol] + H+ [cytosol] + Phosphate [cytosol]
   Genes: k141_34_137

4. Ferric dicitrate chelation
   2 Citrate + Iron (Fe3+) <-> Fe(III)dicitrate  (cytosol)
   Genes: none (spontaneous)

5. Ferrypioverdine  Pputida specific  Ton dependent transport
   Ferrypyoverdine P putida KT2440 specific [extracellular space] + H+ [periplasm] -> Ferrypyoverdine P putida KT2440 specific [periplasm] + H+ [cytosol]

6. Ferrypyoverdine  dissociation reduction  Pputida specific
   2 Ferrypyoverdine P putida KT2440 specific + Reduced pyrroloquinoline-quinone <-> 2 Fe2+ + 2 H+ + Pyrroloquinoline-quinone + 2 Pyoverdine P putida specific  (periplasm)

7. Pyoverdine export system
   ATP [cytosol] + H2O [cytosol] + Pyoverdine P putida specific [periplasm] -> ADP [cytosol] + H+ [cytosol] + Phosphate [cytosol] + Pyoverdine P putida specific [extracellular space]
   Genes: k141_41_97

8. Ferripyoverdine complex formation  P putida KT2440 specific
   Iron (Fe3+) + Pyoverdine P putida specific <-> Ferrypyoverdine P putida KT2440 specific  (extracellular space)
   Genes: none (spontaneous)

Genes: k141_34_137, k141_41_97